Reactions with no subsystem in Companilactobacillus tucceti (part 1 of 2)
Subsystem of Lactobacillus tucceti DSM 20183 (Tjmoutinho/Lactobacillus), a genome-scale metabolic model of Companilactobacillus tucceti. It holds 245 reactions and 198 genes.

1. N-Acyl-L-aspartate amidohydrolase (rxn00390_c), EC 3.5.1.15
   H2O + N-Acyl-L-aspartate ⇌ L-Aspartate + Carboxylic acid  (cytosol)
   Genes: 1423811_._3_._peg_._689

2. aminopeptidase (rxn12637_c), EC 3.4.13.18
   H2O + gly-asp-L ⇌ Glycine + L-Aspartate  (cytosol)
   Genes: (1423811_._3_._peg_._1567 or 1423811_._3_._peg_._204) or (1423811_._3_._peg_._1153 or 1423811_._3_._peg_._1156)

3. Gly-Phe aminopeptidase (rxn12846_c), EC 3.4.11.2
   H2O + Gly-Phe ⇌ Glycine + L-Phenylalanine  (cytosol)
   Genes: (1423811_._3_._peg_._1567 or 1423811_._3_._peg_._204) or (1423811_._3_._peg_._1153 or 1423811_._3_._peg_._1156)

4. aminopeptidase (rxn12641_c), EC 3.4.13.18
   H2O + L-alanylglycine ⇌ Glycine + L-Alanine  (cytosol)
   Genes: (1423811_._3_._peg_._1567 or 1423811_._3_._peg_._204) or (1423811_._3_._peg_._1153 or 1423811_._3_._peg_._1156)

5. Gly-Try aminopeptidase (rxn12847_c), EC 3.4.11.2
   H2O + Gly-Tyr ⇌ Glycine + L-Tyrosine  (cytosol)
   Genes: (1423811_._3_._peg_._1567 or 1423811_._3_._peg_._204) or (1423811_._3_._peg_._1153 or 1423811_._3_._peg_._1156)

6. aminopeptidase (rxn12646_c), EC 3.4.13.18
   H2O + Gly-Gln ⇌ Glycine + L-Glutamine  (cytosol)
   Genes: (1423811_._3_._peg_._1567 or 1423811_._3_._peg_._204) or (1423811_._3_._peg_._1153 or 1423811_._3_._peg_._1156)

7. Gly-Cys aminopeptidase (rxn12844_c), EC 3.4.11.2
   H2O + Gly-Cys ⇌ Glycine + L-Cysteine  (cytosol)
   Genes: (1423811_._3_._peg_._1567 or 1423811_._3_._peg_._204) or (1423811_._3_._peg_._1153 or 1423811_._3_._peg_._1156)

8. methionyl aminopeptidase (rxn12634_c)
   H2O + gly-glu-L ⇌ L-Glutamate + Glycine  (cytosol)
   Genes: (1423811_._3_._peg_._1567 or 1423811_._3_._peg_._204) or (1423811_._3_._peg_._1153 or 1423811_._3_._peg_._1156)

9. 10-Formyltetrahydrofolate:L-glutamate ligase (ADP-forming) (rxn01210_c), EC 6.3.2.12, 6.3.2.17
   ATP + L-Glutamate + 10-Formyltetrahydrofolate → ADP + Phosphate + H+ + 10-Formyl-THF-L-glutamate  (cytosol)
   Genes: 1423811_._3_._peg_._282 and 1423811_._3_._peg_._282

10. methionyl aminopeptidase (rxn12640_c)
   H2O + ala-L-glu-L ⇌ L-Glutamate + L-Alanine  (cytosol)
   Genes: (1423811_._3_._peg_._1567 or 1423811_._3_._peg_._204) or (1423811_._3_._peg_._1153 or 1423811_._3_._peg_._1156)

11. 4-Hydroxy-L-glutamate:2-oxoglutarate aminotransferase (rxn02339_c), EC 2.6.1.23
   2-Oxoglutarate + 4-Hydroxy-L-glutamate ⇌ L-Glutamate + 4-Hydroxy-2-oxoglutarate  (cytosol)
   Genes: 1423811_._3_._peg_._1240 or 1423811_._3_._peg_._1260 or 1423811_._3_._peg_._1302 or 1423811_._3_._peg_._1303 or 1423811_._3_._peg_._1627

12. ATP:L-glutamate 1-phosphotransferase (rxn00181_c), EC 2.7.2.13
   ATP + L-Glutamate + H+ ⇌ ADP + L-Glutamyl 1-phosphate  (cytosol)
   Genes: 1423811_._3_._peg_._1145

13. GramPositiveBiomass auto biomass (bio1)
   41.2914 ATP + 0.00793966 NAD + 0.00793966 NADP + 0.00793966 CoA + 0.00793966 FAD + 0.00793966 Pyridoxal phosphate + 0.00793966 S-Adenosyl-L-methionine + 0.261005 L-Glutamate + 0.00793966 Heme + 0.00793966 Mn2+ + 0.409331 Glycine + 0.00793966 Zn2+ + 0.267561 L-Alanine + 0.0424026 GTP + 0.323695 L-Lysine + 0.148326 L-Aspartate + 0.00793966 GSH + 0.00793966 Sulfate + 0.193398 L-Arginine + 0.0261242 CTP + 0.261005 L-Glutamine + 0.216753 L-Serine + 0.00793966 TPP + 0.00793966 Cu2+ + 0.113498 L-Methionine + 0.0282247 UTP + 0.00793966 Ca2+ + 0.0544956 L-Tryptophan + 0.176189 L-Phenylalanine + 41.257 H+ + 0.11104 L-Tyrosine + 0.056954 L-Cysteine + 0.00793966 Tetrahydrofolate + 0.00793966 Cl- + 0.34746 L-Leucine + 0.0177232 dATP + 0.00793966 Putrescine + 0.0819482 L-Histidine + 0.161028 L-Proline + 0.148326 L-Asparagine + 0.00793966 Co2+ + 0.307716 L-Valine + 0.186842 L-Threonine + 0.00793966 Calomide + 0.00793966 10-Formyltetrahydrofolate + 0.00793966 K+ + 0.00793966 Riboflavin + 0.00915458 dGTP + 0.00793966 Mg + 0.00793966 Spermidine + 0.270429 L-Isoleucine + 0.00793966 5-Methyltetrahydrofolate + 0.00915458 dCTP + 0.0177232 TTP + 0.00793966 Siroheme + 0.00180606 Bactoprenyl diphosphate + 0.00793966 Fe2+ + 0.00793966 fe3 + 0.00180606 tcam + 0.00793966 ACP + 0.00793966 2-Demethylmenaquinone 8 + 0.00793966 Menaquinone 8 + 0.00858713 phosphatidylethanolamine dioctadecanoyl + 0.00858713 Phosphatidylglycerol dioctadecanoyl + 0.00793966 Ubiquinone-8 + 0.00180606 Peptidoglycan polymer (n subunits) + 0.00180606 glycerol teichoic acid (n=45), linked, unsubstituted + 0.00180606 glycerol teichoic acid (n=45), linked, D-ala substituted + 0.00180606 glycerol teichoic acid (n=45), linked, glucose substituted + 0.00858713 Diisoheptadecanoylphosphatidylethanolamine + 0.00858713 Dianteisoheptadecanoylphosphatidylethanolamine + 0.00858713 Diisoheptadecanoylphosphatidylglycerol + 0.00858713 Dianteisoheptadecanoylphosphatidylglycerol + 0.00180606 Stearoyllipoteichoic acid (n=24), linked, unsubstituted + 0.00180606 Isoheptadecanoyllipoteichoic acid (n=24), linked, unsubstituted + 0.00180606 Anteisoheptadecanoyllipoteichoic acid (n=24), linked, unsubstituted + 0.00180606 Stearoyllipoteichoic acid (n=24), linked, glucose substituted + 0.00180606 Isoheptadecanoyllipoteichoic acid (n=24), linked, glucose substituted + 0.00180606 Anteisoheptadecanoyllipoteichoic acid (n=24), linked, glucose substituted + 0.00180606 Stearoyllipoteichoic acid (n=24), linked, N-acetyl-D-glucosamine + 0.00180606 Isoheptadecanoyllipoteichoic acid (n=24), linked, N-acetyl-D-glucosamine + 0.00180606 Anteisoheptadecanoyllipoteichoic acid (n=24), linked, N-acetyl-D-glucosamine + 0.00180606 Stearoyllipoteichoic acid (n=24), linked, D-alanine substituted + 0.00180606 Isoheptadecanoyllipoteichoic acid (n=24), linked, D-alanine substituted + 0.00180606 Anteisoheptadecanoyllipoteichoic acid (n=24), linked, D-alanine substituted + 0.00858713 Stearoylcardiolipin (B. subtilis) + 0.00858713 Isoheptadecanoylcardiolipin (B. subtilis) + 0.00858713 Anteisoheptadecanoylcardiolipin (B. subtilis) + Protein biosynthesis + DNA replication + RNA transcription → 45.354 H2O + 41.257 ADP + 41.2491 Phosphate + 0.184902 PPi + 0.00793966 Dimethylbenzimidazole + 0.00793966 Cobinamide + Biomass + 0.00793966 apo-ACP + 0.00722423 Peptidoglycan polymer (n-1 subunits)  (cytosol)

14. Peptidoglycan subunit synthesis (rxn10199_c)
   Undecaprenyl-diphospho-N-acetylmuramoyl--N-acetylglucosamine-L-ala-D-glu-meso-2-6-diaminopimeloyl-D-ala-D-ala + Peptidoglycan polymer (n-1 subunits) ⇌ Bactoprenyl diphosphate + Peptidoglycan polymer (n subunits)  (cytosol)
   Genes: 1423811_._3_._peg_._1483 or 1423811_._3_._peg_._2046 or 1423811_._3_._peg_._719 or 1423811_._3_._peg_._763

15. Teichoic acid (unsubstituted) export (rxn10194_c), EC 3.6.3.40
   Prenol-45n teichoic acid + Peptidoglycan polymer (n-1 subunits) → H+ + Undecaprenylphosphate + glycerol teichoic acid (n=45), linked, unsubstituted  (cytosol)

16. Teichoic acid (D-alanine substituted) export (rxn10196_c), EC 3.6.3.40
   Prenol-45n teichoic acid-alanine substituted + Peptidoglycan polymer (n-1 subunits) → H+ + Undecaprenylphosphate + glycerol teichoic acid (n=45), linked, D-ala substituted  (cytosol)

17. Teichoic acid (glucose substituted) export (rxn10195_c), EC 3.6.3.40
   Prenol-45n teichoic acid-glucose substituted + Peptidoglycan polymer (n-1 subunits) → H+ + Undecaprenylphosphate + glycerol teichoic acid (n=45), linked, glucose substituted  (cytosol)

18. methionyl aminopeptidase (rxn12644_c)
   H2O + ala-L-Thr-L ⇌ L-Alanine + L-Threonine  (cytosol)
   Genes: (1423811_._3_._peg_._1567 or 1423811_._3_._peg_._204) or (1423811_._3_._peg_._1153 or 1423811_._3_._peg_._1156)

19. aminopeptidase (rxn12639_c), EC 3.4.13.18
   H2O + Ala-Gln ⇌ L-Alanine + L-Glutamine  (cytosol)
   Genes: (1423811_._3_._peg_._1567 or 1423811_._3_._peg_._204) or (1423811_._3_._peg_._1153 or 1423811_._3_._peg_._1156)

20. aminopeptidase (rxn12633_c), EC 3.4.13.18
   H2O + ala-L-asp-L ⇌ L-Alanine + L-Aspartate  (cytosol)
   Genes: (1423811_._3_._peg_._1567 or 1423811_._3_._peg_._204) or (1423811_._3_._peg_._1153 or 1423811_._3_._peg_._1156)

21. aminopeptidase (rxn12642_c), EC 3.4.13.18
   H2O + Ala-His ⇌ L-Alanine + L-Histidine  (cytosol)
   Genes: (1423811_._3_._peg_._1567 or 1423811_._3_._peg_._204) or (1423811_._3_._peg_._1153 or 1423811_._3_._peg_._1156)

22. methionyl aminopeptidase (rxn12636_c)
   H2O + H+ + met-L-ala-L ⇌ L-Alanine + L-Methionine  (cytosol)
   Genes: (1423811_._3_._peg_._1567 or 1423811_._3_._peg_._204) or (1423811_._3_._peg_._1153 or 1423811_._3_._peg_._1156)

23. aminopeptidase (rxn12635_c), EC 3.4.13.18
   H2O + Gly-Met ⇌ Glycine + L-Methionine  (cytosol)
   Genes: (1423811_._3_._peg_._1567 or 1423811_._3_._peg_._204) or (1423811_._3_._peg_._1153 or 1423811_._3_._peg_._1156)

24. Gly-Leu aminopeptidase (rxn12845_c), EC 3.4.11.2
   H2O + Gly-Leu ⇌ Glycine + L-Leucine  (cytosol)
   Genes: (1423811_._3_._peg_._1567 or 1423811_._3_._peg_._204) or (1423811_._3_._peg_._1153 or 1423811_._3_._peg_._1156)

25. Glycodeoxycholate amidohydrolase (rxn03094_c), EC 3.5.1.24
   H2O + Glycodeoxycholate ⇌ Glycine + Deoxycholate  (cytosol)
   Genes: 1423811_._3_._peg_._1322 or 1423811_._3_._peg_._1614 or 1423811_._3_._peg_._1995 or 1423811_._3_._peg_._2077

26. methionyl aminopeptidase (rxn12645_c)
   H2O + gly-asn-L ⇌ Glycine + L-Asparagine  (cytosol)
   Genes: (1423811_._3_._peg_._1567 or 1423811_._3_._peg_._204) or (1423811_._3_._peg_._1153 or 1423811_._3_._peg_._1156)

27. Taurodeoxycholate amidohydrolase (rxn03095_c), EC 3.5.1.24
   H2O + Taurodeoxycholate ⇌ Taurine + Deoxycholate  (cytosol)
   Genes: 1423811_._3_._peg_._1322 or 1423811_._3_._peg_._1614 or 1423811_._3_._peg_._1995 or 1423811_._3_._peg_._2077

28. L-Histidinol:NAD+ oxidoreductase (rxn00859_c), EC 1.1.1.23
   H2O + 2 NAD + L-Histidinol ⇌ 2 NADH + 3 H+ + L-Histidine  (cytosol)
   Genes: 1423811_._3_._peg_._1846 or 1423811_._3_._peg_._1847

29. thiazole phosphate synthesis (rxn09310_c)
   ATP + L-Tyrosine + L-Cysteine + 1-deoxy-D-xylulose5-phosphate → H2O + CO2 + PPi + AMP + L-Alanine + 2 H+ + 4-Methyl-5--2-phosphoethyl-thiazole + 4-Hydroxy-benzylalcohol  (cytosol)
   Genes: 1423811_._3_._peg_._1674 or 1423811_._3_._peg_._253

30. O-Acylcarnitine acylhydrolase (rxn06062_c), EC 3.1.1.28
   H2O + O-Acylcarnitine ⇌ Carboxylic acid + H+ + Carnitine  (cytosol)
   Genes: 1423811_._3_._peg_._1795

31. Acyl-CoA hydrolase (rxn05824_c), EC 3.1.2.18, 3.1.2.19, 3.1.2.20
   H2O + Acyl-CoA ⇌ CoA + Carboxylic acid + 2 H+  (cytosol)
   Genes: 1423811_._3_._peg_._209

32. palmitoyl-lipoteichoic acid synthesis (n=24), linked, glucose substituted (rxn10298_c), EC 2.4.1.52
   24 UDP-glucose + Palmitoyllipoteichoic acid (n=24), linked, unsubstituted ⇌ 24 UDP + Palmitoyllipoteichoic acid (n=24), linked, glucose substituted  (cytosol)
   Genes: 1423811_._3_._peg_._1630

33. DNA replication (rxn13783_c)
   → DNA replication  (cytosol)
   Genes: (1423811_._3_._peg_._513 or 1423811_._3_._peg_._711) and 1423811_._3_._peg_._1005 and 1423811_._3_._peg_._1006 and 1423811_._3_._peg_._103 and 1423811_._3_._peg_._1610 and 1423811_._3_._peg_._28 and 1423811_._3_._peg_._442 and 1423811_._3_._peg_._704 and 1423811_._3_._peg_._705 and 1423811_._3_._peg_._708 and 1423811_._3_._peg_._709 and 1423811_._3_._peg_._88 and 1423811_._3_._peg_._960 and 1423811_._3_._peg_._975 and 1423811_._3_._peg_._976 and 1423811_._3_._peg_._982 and 1423811_._3_._peg_._999

34. ATP:guanidinoethyyl-methyl-phosphate phosphotransferase (rxn03046_c), EC 2.7.3.7
   ATP + Guanidinoethyl methyl phosphate ⇌ ADP + H+ + N'-Phosphoguanidinoethyl methyl phosphate  (cytosol)
   Genes: 1423811_._3_._peg_._1220

35. O-Succinylbenzoyl-CoA 1,4-dihydroxy-2-naphthoate-lyase (rxn02898_c), EC 4.1.3.36
   Succinylbenzoyl-CoA → CoA + 1-4-Dihydroxy-2-naphthoate  (cytosol)
   Genes: 1423811_._3_._peg_._1968

36. ATP:D-ribose-5-phosphate 1-phosphotransferase (rxn00771_c), EC 2.7.1.18
   ATP + H+ + ribose-5-phosphate ⇌ ADP + Ribose 1,5-bisphosphate  (cytosol)
   Genes: 1423811_._3_._peg_._313

37. isopentadecanoyl-lipoteichoic acid synthesis (n=24), linked, glucose substituted (rxn10304_c), EC 2.4.1.52
   24 UDP-glucose + Isopentadecanoyllipoteichoic acid (n=24), linked, unsubstituted ⇌ 24 UDP + Isopentadecanoyllipoteichoic acid (n=24), linked, glucose substituted  (cytosol)
   Genes: 1423811_._3_._peg_._1630

38. isohexadecanoyl-phosphatidate cytidylyltransferase (rxn10225_c), EC 2.7.7.41
   CTP + 1,2-diisohexadecanoyl-sn-glycerol 3-phosphate ⇌ PPi + H+ + CDP-1,2-diisohexadecanoylglycerol  (cytosol)
   Genes: 1423811_._3_._peg_._135

39. isohexadecanoyl-CDPdiacylglycerol:sn-glycerol-3-phosphate 3-phosphatidyltransferase (rxn10264_c), EC 2.7.8.5
   Glycerol-3-phosphate + CDP-1,2-diisohexadecanoylglycerol ⇌ CMP + Diisohexadecanoylphosphatidylglycerophosphate  (cytosol)
   Genes: 1423811_._3_._peg_._1785

40. rxn03463 (rxn03463_c), EC 2.4.99.8
   CMP-N-acetylneuraminate + GT1a ⇌ CMP + H+ + GQ1  (cytosol)
   Genes: 1423811_._3_._peg_._82

41. Acylneuraminyl hydrolase (rxn03465_c), EC 3.2.1.18
   Neu5Ac + GT1b ⇌ H2O + GQ1  (cytosol)
   Genes: 1423811_._3_._peg_._1119

42. ATP:nucleoside-phosphate phosphotransferase (rxn05814_c), EC 2.7.4.4
   ATP + Nucleoside phosphate ⇌ ADP + NDP  (cytosol)
   Genes: 1423811_._3_._peg_._86

43. myristoyl-lipoteichoic acid synthesis (n=24), unlinked, D-alanine substituted (rxn10317_c)
   24 ATP + 24 D-Alanine + Myristoyllipoteichoic acid (n=24), linked, unsubstituted → 24 PPi + 24 AMP + 50 H+ + Myristoyllipoteichoic acid (n=24), linked, D-alanine substituted  (cytosol)
   Genes: 1423811_._3_._peg_._1770

44. CDP-diacylglycerol synthetase (n-C14:1) (rxn08308_c), EC 2.7.7.41
   CTP + 1,2-ditetradec-7-enoyl-sn-glycerol 3-phosphate ⇌ PPi + H+ + CDP-1,2-ditetradec-7-enoylglycerol  (cytosol)
   Genes: 1423811_._3_._peg_._135

45. Phosphatidylglycerol synthase (n-C14:1) (rxn09110_c), EC 2.7.8.5
   Glycerol-3-phosphate + CDP-1,2-ditetradec-7-enoylglycerol ⇌ CMP + Phosphatidylglycerophosphate ditetradec-7-enoyl  (cytosol)
   Genes: 1423811_._3_._peg_._1785

46. Glycerophosphodiester phosphodiesterase (Glycerophosphoglycerol) (rxn08669_c), EC 3.1.4.46
   H2O + Glycerophosphoglycerol ⇌ H+ + Glycerol-3-phosphate + Glycerol  (cytosol)
   Genes: 1423811_._3_._peg_._1438 or 1423811_._3_._peg_._600 or 1423811_._3_._peg_._765

47. isopentadecanoyl-CDPdiacylglycerol:sn-glycerol-3-phosphate 3-phosphatidyltransferase (rxn10262_c), EC 2.7.8.5
   Glycerol-3-phosphate + CDP-1,2-diisopentadecanoylglycerol ⇌ CMP + Diisopentadecanoylphosphatidylglycerophosphate  (cytosol)
   Genes: 1423811_._3_._peg_._1785

48. anteisopentadecanoyl-CDPdiacylglycerol:sn-glycerol-3-phosphate 3-phosphatidyltransferase (rxn10263_c), EC 2.7.8.5
   Glycerol-3-phosphate + CDP-1,2-dianteisopentadecanoylglycerol ⇌ CMP + Dianteisopentadecanoylphosphatidylglycerophosphate  (cytosol)
   Genes: 1423811_._3_._peg_._1785

49. Phosphatidylglycerol synthase (n-C16:0) (rxn09111_c), EC 2.7.8.5
   Glycerol-3-phosphate + CDP-1,2-dihexadecanoylglycerol ⇌ CMP + Phosphatidylglycerophosphate dihexadecanoyl  (cytosol)
   Genes: 1423811_._3_._peg_._1785

50. Phosphatidylglycerol synthase (n-C18:1) (rxn09114_c), EC 2.7.8.5
   Glycerol-3-phosphate + CDP-1,2-dioctadec-11-enoylglycerol ⇌ CMP + Phosphatidylglycerophosphate dioctadec-11-enoyl  (cytosol)
   Genes: 1423811_._3_._peg_._1785

51. glycerol-3-phosphate dehydrogenase (menaquinone-8) (rxn08557_c), EC 1.1.99.5
   Glycerol-3-phosphate + Menaquinone 8 → Glycerone-phosphate + Menaquinol 8  (cytosol)
   Genes: 1423811_._3_._peg_._1701

52. Phosphatidylglycerol synthase (n-C18:0) (rxn09113_c), EC 2.7.8.5
   Glycerol-3-phosphate + CDP-1,2-dioctadecanoylglycerol ⇌ CMP + Phosphatidylglycerophosphate dioctadecanoyl  (cytosol)
   Genes: 1423811_._3_._peg_._1785

53. anteisoheptadecanoyl-CDPdiacylglycerol:sn-glycerol-3-phosphate 3-phosphatidyltransferase (rxn10260_c), EC 2.7.8.5
   Glycerol-3-phosphate + CDP-1,2-dianteisoheptadecanoylglycerol ⇌ CMP + Dianteisoheptadecanoylphosphatidylglycerophosphate  (cytosol)
   Genes: 1423811_._3_._peg_._1785

54. anteisoheptadecanoyl-Phosphatidylglycerophosphate phosphohydrolase (rxn10266_c), EC 3.1.3.27
   H2O + Dianteisoheptadecanoylphosphatidylglycerophosphate → Phosphate + H+ + Dianteisoheptadecanoylphosphatidylglycerol  (cytosol)

55. anteisoheptadecanoyl-cardiolipin synthase (rxn10338_c)
   2 Dianteisoheptadecanoylphosphatidylglycerol → Glycerol + Anteisoheptadecanoylcardiolipin (B. subtilis)  (cytosol)

56. Phosphatidylglycerol synthase (n-C14:0) (rxn09109_c), EC 2.7.8.5
   Glycerol-3-phosphate + CDP-1,2-ditetradecanoylglycerol ⇌ CMP + Phosphatidylglycerophosphate ditetradecanoyl  (cytosol)
   Genes: 1423811_._3_._peg_._1785

57. isoheptadecanoyl-CDPdiacylglycerol:sn-glycerol-3-phosphate 3-phosphatidyltransferase (rxn10259_c), EC 2.7.8.5
   Glycerol-3-phosphate + CDP-1,2-diisoheptadecanoylglycerol ⇌ CMP + Diisoheptadecanoylphosphatidylglycerophosphate  (cytosol)
   Genes: 1423811_._3_._peg_._1785

58. isoheptadecanoyl-Phosphatidylglycerophosphate phosphohydrolase (rxn10265_c), EC 3.1.3.27
   H2O + Diisoheptadecanoylphosphatidylglycerophosphate → Phosphate + H+ + Diisoheptadecanoylphosphatidylglycerol  (cytosol)

59. isoheptadecanoyl-cardiolipin synthase (rxn10337_c)
   2 Diisoheptadecanoylphosphatidylglycerol → Glycerol + Isoheptadecanoylcardiolipin (B. subtilis)  (cytosol)

60. isotetradecanoyl-CDPdiacylglycerol:sn-glycerol-3-phosphate 3-phosphatidyltransferase (rxn10261_c), EC 2.7.8.5
   Glycerol-3-phosphate + CDP-1,2-diisotetradecanoylglycerol ⇌ CMP + Diisotetradecanoylphosphatidylglycerophosphate  (cytosol)
   Genes: 1423811_._3_._peg_._1785

61. Phosphatidylglycerol synthase (n-C12:0) (rxn09108_c), EC 2.7.8.5
   Glycerol-3-phosphate + CDP-1,2-didodecanoylglycerol ⇌ CMP + Phosphatidylglycerophosphate didodecanoyl  (cytosol)
   Genes: 1423811_._3_._peg_._1785

62. Phosphatidylglycerol synthase (n-C16:1) (rxn09112_c), EC 2.7.8.5
   Glycerol-3-phosphate + CDP-1,2-dihexadec-9-enoylglycerol ⇌ CMP + Phosphatidylglycerophosphate dihexadec-9-enoyl  (cytosol)
   Genes: 1423811_._3_._peg_._1785

63. isoheptadecanoyl-glycerol-3-phosphate O-acyltransferase (rxn10205_c), EC 2.3.1.15
   Glycerol-3-phosphate + fa11coa → CoA + 1-isoheptadecanoyl-sn-glycerol 3-phosphate  (cytosol)

64. isoheptadecanoyl-1-acylglycerol-3-phosphate O-acyltransferase (rxn10214_c), EC 2.3.1.51
   fa11coa + 1-isoheptadecanoyl-sn-glycerol 3-phosphate → CoA + H+ + 1,2-diisoheptadecanoyl-sn-glycerol 3-phosphate  (cytosol)

65. isoheptadecanoyl-phosphatidate cytidylyltransferase (rxn10220_c), EC 2.7.7.41
   CTP + 1,2-diisoheptadecanoyl-sn-glycerol 3-phosphate ⇌ PPi + H+ + CDP-1,2-diisoheptadecanoylglycerol  (cytosol)
   Genes: 1423811_._3_._peg_._135

66. isoheptadecanoyl-CDPdiacylglycerol-serine O-phosphatidyltransferase (rxn10226_c), EC 2.7.8.8
   L-Serine + CDP-1,2-diisoheptadecanoylglycerol → CMP + 2 H+ + Diisoheptadecanoylphosphatidylserine  (cytosol)

67. isoheptadecanoyl-phosphatidylserine decarboxylase (rxn10232_c), EC 4.1.1.65
   2 H+ + Diisoheptadecanoylphosphatidylserine → CO2 + Diisoheptadecanoylphosphatidylethanolamine  (cytosol)

68. isoheptadecanoyl-phosphatidic acid phosphatase (rxn10238_c), EC 3.1.3.4
   H2O + 1,2-diisoheptadecanoyl-sn-glycerol 3-phosphate → Phosphate + H+ + 1,2-Diisoheptadecanoyl-sn-glycerol  (cytosol)

69. isoheptadecanoyl-UDP-glucosyltransferase (monoglucosyl) (rxn10283_c)
   UDP-glucose + 1,2-Diisoheptadecanoyl-sn-glycerol → UDP + Monoglucosyl-1,2 diisoheptadecanoylglycerol  (cytosol)

70. isoheptadecanoyl-UDP-glucosyltransferase (diglucosyl) (rxn10274_c)
   UDP-glucose + Monoglucosyl-1,2 diisoheptadecanoylglycerol → UDP + Diglucosyl-1,2 diisoheptadecanoylglycerol  (cytosol)

71. isoheptadecanoyl-lipoteichoic acid synthesis (n=24), linked, unsubstituted (rxn10292_c), EC 2.7.8.12
   24 CDPglycerol + Diglucosyl-1,2 diisoheptadecanoylglycerol → 24 CMP + 24 H+ + Isoheptadecanoyllipoteichoic acid (n=24), linked, unsubstituted  (cytosol)

72. isoheptadecanoyl-lipoteichoic acid synthesis (n=24), linked, glucose substituted (rxn10301_c), EC 2.4.1.52
   24 UDP-glucose + Isoheptadecanoyllipoteichoic acid (n=24), linked, unsubstituted ⇌ 24 UDP + Isoheptadecanoyllipoteichoic acid (n=24), linked, glucose substituted  (cytosol)
   Genes: 1423811_._3_._peg_._1630

73. isoheptadecanoyl-lipoteichoic acid synthesis (n=24), unlinked, D-alanine substituted (rxn10319_c)
   24 ATP + 24 D-Alanine + Isoheptadecanoyllipoteichoic acid (n=24), linked, unsubstituted → 24 PPi + 24 AMP + 48 H+ + Isoheptadecanoyllipoteichoic acid (n=24), linked, D-alanine substituted  (cytosol)
   Genes: 1423811_._3_._peg_._1770

74. isoheptadecanoyl-lipoteichoic acid synthesis (n=24), linked, N-acetylglucosamine substituted (rxn10310_c), EC 2.7.8.-
   24 UDP-N-acetylglucosamine + Isoheptadecanoyllipoteichoic acid (n=24), linked, unsubstituted → 24 UDP + Isoheptadecanoyllipoteichoic acid (n=24), linked, N-acetyl-D-glucosamine  (cytosol)

75. Lysophospholipase L2 (2-acylglycerophosphotidate, n-C18:0) (rxn08822_c), EC 3.1.1.5
   2 H+ + Glycerol-3-phosphate + ocdca → H2O + 2-octadecanoyl-sn-glycerol 3-phosphate  (cytosol)

76. Phospholipase A1 (phosphatidate, n-C18:0) (periplasm) (rxn09128_c), EC 3.1.1.32
   H+ + ocdca + 2-octadecanoyl-sn-glycerol 3-phosphate → H2O + 1,2-dioctadecanoyl-sn-glycerol 3-phosphate  (cytosol)

77. CDP-diacylglycerol synthetase (n-C18:0) (rxn08311_c), EC 2.7.7.41
   CTP + 1,2-dioctadecanoyl-sn-glycerol 3-phosphate ⇌ PPi + H+ + CDP-1,2-dioctadecanoylglycerol  (cytosol)
   Genes: 1423811_._3_._peg_._135

78. Phosphatidylserine syntase (n-C18:0) (rxn09210_c), EC 2.7.8.8
   L-Serine + CDP-1,2-dioctadecanoylglycerol → CMP + 2 H+ + phosphatidylserine dioctadecanoyl  (cytosol)

79. Phosphatidylserine decarboxylase (n-C18:0) (rxn09202_c), EC 4.1.1.65
   2 H+ + phosphatidylserine dioctadecanoyl → CO2 + phosphatidylethanolamine dioctadecanoyl  (cytosol)

80. Phosphatidate phosphatase (n-C18:0) (rxn09067_c), EC 3.1.3.4
   H2O + 1,2-dioctadecanoyl-sn-glycerol 3-phosphate → Phosphate + H+ + 1,2-Diacyl-sn-glycerol dioctadecanoyl  (cytosol)

81. stearoyl-UDP-glucosyltransferase (monoglucosyl) (rxn10282_c)
   UDP-glucose + 1,2-Diacyl-sn-glycerol dioctadecanoyl → UDP + Monoglucosyl-1,2 distearoylglycerol  (cytosol)

82. stearoyl-UDP-glucosyltransferase (diglucosyl) (rxn10273_c)
   UDP-glucose + Monoglucosyl-1,2 distearoylglycerol → UDP + Diglucosyl-1,2 distearoylglycerol  (cytosol)

83. stearoyl-lipoteichoic acid synthesis (n=24), linked, unsubstituted (rxn10291_c), EC 2.7.8.12
   24 CDPglycerol + Diglucosyl-1,2 distearoylglycerol → 24 CMP + 24 H+ + Stearoyllipoteichoic acid (n=24), linked, unsubstituted  (cytosol)

84. stearoyl-lipoteichoic acid synthesis (n=24), linked, glucose substituted (rxn10300_c), EC 2.4.1.52
   24 UDP-glucose + Stearoyllipoteichoic acid (n=24), linked, unsubstituted ⇌ 24 UDP + Stearoyllipoteichoic acid (n=24), linked, glucose substituted  (cytosol)
   Genes: 1423811_._3_._peg_._1630

85. stearoyl-lipoteichoic acid synthesis (n=24), unlinked, D-alanine substituted (rxn10318_c)
   24 ATP + 24 D-Alanine + Stearoyllipoteichoic acid (n=24), linked, unsubstituted → 24 PPi + 24 AMP + 48 H+ + Stearoyllipoteichoic acid (n=24), linked, D-alanine substituted  (cytosol)
   Genes: 1423811_._3_._peg_._1770

86. stearoyl-lipoteichoic acid synthesis (n=24), linked, N-acetylglucosamine substituted (rxn10309_c), EC 2.7.8.-
   24 UDP-N-acetylglucosamine + Stearoyllipoteichoic acid (n=24), linked, unsubstituted → 24 UDP + Stearoyllipoteichoic acid (n=24), linked, N-acetyl-D-glucosamine  (cytosol)

87. anteisoheptadecanoyl-glycerol-3-phosphate O-acyltransferase (rxn10206_c), EC 2.3.1.15
   Glycerol-3-phosphate + fa12coa → CoA + 1-anteisoheptadecanoyl-sn-glycerol 3-phosphate  (cytosol)

88. anteisoheptadecanoyl-1-acylglycerol-3-phosphate O-acyltransferase (rxn10215_c), EC 2.3.1.51
   fa12coa + 1-anteisoheptadecanoyl-sn-glycerol 3-phosphate → CoA + H+ + 1,2-dianteisoheptadecanoyl-sn-glycerol 3-phosphate  (cytosol)

89. anteisoheptadecanoyl-phosphatidate cytidylyltransferase (rxn10221_c), EC 2.7.7.41
   CTP + 1,2-dianteisoheptadecanoyl-sn-glycerol 3-phosphate ⇌ PPi + H+ + CDP-1,2-dianteisoheptadecanoylglycerol  (cytosol)
   Genes: 1423811_._3_._peg_._135

90. anteisoheptadecanoyl-CDPdiacylglycerol-serine O-phosphatidyltransferase (rxn10227_c), EC 2.7.8.8
   L-Serine + CDP-1,2-dianteisoheptadecanoylglycerol → CMP + 2 H+ + Dianteisoheptadecanoylphosphatidylserine  (cytosol)

91. anteisoheptadecanoyl-phosphatidylserine decarboxylase (rxn10233_c), EC 4.1.1.65
   2 H+ + Dianteisoheptadecanoylphosphatidylserine → CO2 + Dianteisoheptadecanoylphosphatidylethanolamine  (cytosol)

92. anteisoheptadecanoyl-phosphatidic acid phosphatase (rxn10239_c), EC 3.1.3.4
   H2O + 1,2-dianteisoheptadecanoyl-sn-glycerol 3-phosphate → Phosphate + H+ + 1,2-Dianteisoheptadecanoyl-sn-glycerol  (cytosol)

93. anteisoheptadecanoyl-UDP-glucosyltransferase (monoglucosyl) (rxn10284_c)
   UDP-glucose + 1,2-Dianteisoheptadecanoyl-sn-glycerol → UDP + Monoglucosyl-1,2 dianteisoheptadecanoylglycerol  (cytosol)

94. anteisoheptadecanoyl-UDP-glucosyltransferase (diglucosyl) (rxn10275_c)
   UDP-glucose + Monoglucosyl-1,2 dianteisoheptadecanoylglycerol → UDP + Diglucosyl-1,2 dianteisoheptadecanoylglycerol  (cytosol)

95. anteisoheptadecanoyl-lipoteichoic acid synthesis (n=24), linked, unsubstituted (rxn10293_c), EC 2.7.8.12
   24 CDPglycerol + Diglucosyl-1,2 dianteisoheptadecanoylglycerol → 24 CMP + 24 H+ + Anteisoheptadecanoyllipoteichoic acid (n=24), linked, unsubstituted  (cytosol)

96. anteisoheptadecanoyl-lipoteichoic acid synthesis (n=24), linked, glucose substituted (rxn10302_c), EC 2.4.1.52
   24 UDP-glucose + Anteisoheptadecanoyllipoteichoic acid (n=24), linked, unsubstituted ⇌ 24 UDP + Anteisoheptadecanoyllipoteichoic acid (n=24), linked, glucose substituted  (cytosol)
   Genes: 1423811_._3_._peg_._1630

97. anteisoheptadecanoyl-lipoteichoic acid synthesis (n=24), unlinked, D-alanine substituted (rxn10320_c)
   24 ATP + 24 D-Alanine + Anteisoheptadecanoyllipoteichoic acid (n=24), linked, unsubstituted → 24 PPi + 24 AMP + 48 H+ + Anteisoheptadecanoyllipoteichoic acid (n=24), linked, D-alanine substituted  (cytosol)
   Genes: 1423811_._3_._peg_._1770

98. anteisoheptadecanoyl-lipoteichoic acid synthesis (n=24), linked, N-acetylglucosamine substituted (rxn10311_c), EC 2.7.8.-
   24 UDP-N-acetylglucosamine + Anteisoheptadecanoyllipoteichoic acid (n=24), linked, unsubstituted → 24 UDP + Anteisoheptadecanoyllipoteichoic acid (n=24), linked, N-acetyl-D-glucosamine  (cytosol)

99. rxn02687 (rxn02687_c), EC 1.1.1.379, 1.2.1.-
   NAD + (R)-Mandelate ⇌ NADH + H+ + Benzoylformate  (cytosol)
   Genes: 1423811_._3_._peg_._1301

100. ATP:sedoheptulose 1-phosphotransferase (rxn02703_c), EC 2.7.1.3
   ATP + Volemulose ⇌ ADP + Sedoheptulose 1-phosphate  (cytosol)
   Genes: 1423811_._3_._peg_._1033

101. reduced-riboflavin:NAD+ oxidoreductase (rxn08521_c), EC 1.5.1.30, 1.5.1.41
   NADH + 2 H+ + Riboflavin ⇌ NAD + Reduced riboflavin  (cytosol)
   Genes: 1423811_._3_._peg_._79

102. 2-Acetolactate carboxy-lyase (rxn02113_c), EC 4.1.1.5
   H+ + ALCTT → CO2 + ACTN  (cytosol)
   Genes: 1423811_._3_._peg_._2110

103. NAD kinase (dTTP) (rxn10060_c), EC 2.7.1.23
   NAD + TTP ⇌ NADP + H+ + dTDP  (cytosol)
   Genes: 1423811_._3_._peg_._1800

104. methionyl aminopeptidase (rxn12638_c)
   H2O + gly-pro-L → Glycine + L-Proline  (cytosol)
   Genes: (1423811_._3_._peg_._1567 or 1423811_._3_._peg_._204) or (1423811_._3_._peg_._1153 or 1423811_._3_._peg_._1156)

105. isotetradecanoyl-phosphatidate cytidylyltransferase (rxn10222_c), EC 2.7.7.41
   CTP + 1,2-diisotetradecanoyl-sn-glycerol 3-phosphate ⇌ PPi + H+ + CDP-1,2-diisotetradecanoylglycerol  (cytosol)
   Genes: 1423811_._3_._peg_._135

106. lactate oxidation (rxn08792_c), EC 1.1.2.3
   L-Lactate + Ubiquinone-8 → Pyruvate + Ubiquinol-8  (cytosol)
   Genes: 1423811_._3_._peg_._1547 or 1423811_._3_._peg_._1671 or 1423811_._3_._peg_._355

107. 2-Acetolactate pyruvate-lyase (carboxylating) (rxn02185_c), EC 2.2.1.6
   TPP + ALCTT ⇌ Pyruvate + 2-Hydroxyethyl-ThPP  (cytosol)
   Genes: 1423811_._3_._peg_._2111

108. Biuret amidohydrolase (rxn03848_c), EC 3.5.1.84
   H2O + H+ + Biuret ⇌ CO2 + NH3 + Urea  (cytosol)
   Genes: 1423811_._3_._peg_._2113 or 1423811_._3_._peg_._880

109. isopentadecanoyl-lipoteichoic acid synthesis (n=24), unlinked, D-alanine substituted (rxn10322_c)
   24 ATP + 24 D-Alanine + Isopentadecanoyllipoteichoic acid (n=24), linked, unsubstituted → 24 PPi + 24 AMP + 48 H+ + Isopentadecanoyllipoteichoic acid (n=24), linked, D-alanine substituted  (cytosol)
   Genes: 1423811_._3_._peg_._1770

110. Undecaprenyl-diphospho-N-acetylmuramoyl-(N-acetylglucosamine)- (rxn03406_c), EC 6.3.1.2
   ATP + NH3 + Undecaprenyl-diphospho-N-acetylmuramoyl-(N-acetylglucosamine)-L-alanyl-D-glutamyl-L-lysyl-D-alanyl-D-alanine → ADP + Phosphate + H+ + Undecaprenyl-diphospho-N-acetylmuramoyl-(N-acetylglucosamine)-L-alanyl-D-glutaminyl-L-lysyl-D-alanyl-D-alanine  (cytosol)
   Genes: 1423811_._3_._peg_._1271

111. guanylate kinase (GMP:dATP) (rxn09562_c)
   H+ + dATP + GMP ⇌ GDP + dADP  (cytosol)
   Genes: 1423811_._3_._peg_._86

112. rxn03282 (rxn03282_c), EC 1.1.1.1
   NAD + 5beta-Cholestane-3alpha,7alpha,26-triol ⇌ NADH + H+ + 3alpha,7alpha-Dihydroxy-5beta-cholestan-26-al  (cytosol)
   Genes: 1423811_._3_._peg_._1054 or 1423811_._3_._peg_._1349 or 1423811_._3_._peg_._1515 or 1423811_._3_._peg_._1654 or 1423811_._3_._peg_._1656 or 1423811_._3_._peg_._1657 or 1423811_._3_._peg_._925